2126740.109 (emmamglass/ProbioticsAndWomensHealth): Pentose phosphate pathway
Organism: Clostridium fessum
18 reactions and 27 genes.
The model file names no subsystems; reactions are grouped by the subsystem or pathway that their identifiers have in BiGG, VMH, KEGG or MetaCyc, so a group may be only a fragment of its pathway.
Identifiers like mbj:KQ51_01759 are KEGG genes, often of other species, which seem to stand in for this genome's matching genes.

- D-Ribose + ATP <=> ribose-5-phosphate + ADP + H+ in the cytosol. Ribokinase (EC 2.7.1.15), encoded by mbj:KQ51_01759 or ape:APE_0012 or cbol:CGC65_21240 or thq:T2812B_09120 or csh:Closa_3281 or cfq:C2U38_13425.
- ATP + ribose-5-phosphate <=> AMP + H+ + PRPP in the cytosol. 5-phosphoribose pyrophosphorylase (EC 2.7.6.1), encoded by cso:CLS_26680 or cso:CLS_00750.
- ribose-5-phosphate <=> D-Ribulose5-phosphate in the cytosol. 5-phosphoribose isomerase (EC 5.3.1.6), encoded by pcay:FRD00_24375 or bprs:CK3_12280.
- NADP + 6-Phospho-D-gluconate <=> NADPH + CO2 + D-Ribulose5-phosphate in the cytosol. Phosphogluconate Dehydrogenase (Decarboxylating) (EC 1.1.1.351, 1.1.1.44), encoded by mkr:MKOR_00050.
- D-Ribulose5-phosphate <=> D-Xylulose5-phosphate in the cytosol. Erythrose-4-Phosphate Epimerase (EC 5.1.3.1), encoded by cso:CLS_27040.
- D-Xylulose5-phosphate + alpha-D-Ribose 5-phosphate <=> Sedoheptulose7-phosphate + Glyceraldehyde3-phosphate in the cytosol. Transketolase (EC 2.2.1.1), encoded by apv:Apar_0129 or bprs:CK3_08400.
- D-Xylulose5-phosphate + D-Erythrose4-phosphate <=> Glyceraldehyde3-phosphate + 6-O-phosphonato-beta-D-fructofuranose in the cytosol. D-Fructose 6-phosphate:D-glyceraldehyde-3-phosphate glycolaldehyde transferase (EC 2.2.1.1), encoded by apv:Apar_0129 or bprs:CK3_08400.
- 2-Keto-3-deoxy-6-phosphogluconate <=> Pyruvate + Glyceraldehyde3-phosphate in the cytosol. 2-Dehydro-3-Deoxy-D-Gluconate-6-Phosphate D-Glyceraldehyde-3-Phosphate-Lyase (EC 4.1.2.-, 4.1.2.14), encoded by gfe:Gferi_08680.
- Glyceraldehyde3-phosphate + Sedoheptulose7-phosphate <=> D-fructose-6-phosphate + D-Erythrose4-phosphate in the cytosol. Transaldolase (EC 2.2.1.2), encoded by rob:CK5_02610.
- deoxyribose-5-phosphate <=> Acetaldehyde + Glyceraldehyde3-phosphate in the cytosol. 2-Deoxy-D-Ribose-5-Phosphate Acetaldehyde-Lyase (D-Glyceraldehyde-3-Phosphate-Forming) (EC 4.1.2.4), encoded by tid:Thein_0176.
- Ribose 1-phosphate <=> alpha-D-Ribose 5-phosphate in the cytosol. Phosphoglucomutase (EC 5.4.2.2, 5.4.2.7), encoded by lacy:A4V08_25905 or cso:CLS_36150 or salx:SALLE_v1c03860.
- deoxyribose-1-phosphate <=> deoxyribose-5-phosphate in the cytosol. 2-Deoxy-D-ribose 1-phosphate 1,5-phosphomutase (EC 5.4.2.7), encoded by lacy:A4V08_25905.
- deoxyribose-5-phosphate + ADP + H+ <=> Thyminose + ATP in the cytosol. Deoxyribokinase (EC 2.7.1.15), encoded by mbj:KQ51_01759 or ape:APE_0012 or cbol:CGC65_21240 or thq:T2812B_09120 or csh:Closa_3281 or cfq:C2U38_13425.
- 6-phospho-D-glucono-1-5-lactone + H2O <=> 6-Phospho-D-gluconate + H+ in the cytosol. 6-Phosphogluconolactonase (EC 3.1.1.31), encoded by kpnk:BN49_4516 or kqv:B8P98_02650 or csh:Closa_3894.
- GLCN + ATP <=> ADP + H+ + 6-Phospho-D-gluconate in the cytosol. Gluconokinase (EC 2.7.1.12), encoded by pstu:UIB01_10980.
- ATP + 2-keto-3-deoxygluconate <=> 2-Dehydro-3-deoxy-D-galactonate 6-phosphate + ADP + H+ in the cytosol. ATP:2-dehydro-3-deoxy-D-gluconate 6-phosphotransferase (EC 2.7.1.45), encoded by llp:GH975_03455.
- H2O + D-Glyceraldehyde + Oxidizedferredoxin <=> 3 H+ + Glycerate + Reducedferredoxin in the cytosol. glyceraldehyde ferredoxin oxidoreductase (EC 1.2.7.5), encoded by gfe:Gferi_16250.
- Glycerate + ATP <=> 2-Phospho-D-glycerate + ADP + H+ in the cytosol. ATP:(R)-glycerate 2-phosphotransferase (EC 2.7.1.-, 2.7.1.165, 2.7.1.31), encoded by bpro:PMF13cell1_02340.

Genes: mbj:KQ51_01759, ape:APE_0012, cbol:CGC65_21240, thq:T2812B_09120, csh:Closa_3281, cfq:C2U38_13425, bpro:PMF13cell1_02340, apv:Apar_0129, bprs:CK3_08400, cso:CLS_26680, cso:CLS_00750, lacy:A4V08_25905, cso:CLS_36150, salx:SALLE_v1c03860, kpnk:BN49_4516, kqv:B8P98_02650, csh:Closa_3894, llp:GH975_03455, pcay:FRD00_24375, bprs:CK3_12280, gfe:Gferi_08680, rob:CK5_02610, pstu:UIB01_10980, mkr:MKOR_00050, tid:Thein_0176, cso:CLS_27040, gfe:Gferi_16250